One subsystem of EMBL GEMs Peptoniphilus grossensis ph5, a genome-scale metabolic model of Peptoniphilus grossensis ph5: 4 reactions.
The model file names no subsystems; reactions are grouped by the subsystem or pathway that their identifiers have in BiGG, VMH, KEGG or MetaCyc, so a group may be only a fragment of its pathway.

reaction | equation | compartment | EC | gene rule | PMID
3 Hydroxyacyl ACPCoA Transacylase | (R)-3-Hydroxyhexanoyl-[acyl-carrier protein] + Coenzyme A <=> Acyl carrier protein + (R)-Hydroxyhexanoyl-CoA | cytosol | - | - | -
3 Hydroxyacyl ACPCoA Transacylase | (R)-3-Hydroxyoctanoyl-[acyl-carrier protein] + Coenzyme A <=> Acyl carrier protein + (R)-Hydroxyoctanoyl-CoA | cytosol | - | - | -
3R  3 Hydroxyacyl CoANADP oxidoreductase | 3-Oxooctanoyl-CoA + H+ + Nicotinamide adenine dinucleotide phosphate - reduced <=> Nicotinamide adenine dinucleotide phosphate + (R)-Hydroxyoctanoyl-CoA | cytosol | 1.1.1.36 | - | -
3R  3 Hydroxyacyl CoANADP oxidoreductase | 3-Oxohexanoyl-CoA + H+ + Nicotinamide adenine dinucleotide phosphate - reduced <=> Nicotinamide adenine dinucleotide phosphate + (R)-Hydroxyhexanoyl-CoA | cytosol | 1.1.1.36 | - | -

Subsystem: PHAs Metabolism